A KEGG organism pathway
Organism: Acinetobacter sp. LUNF3 (Prokaryotes > Bacteria > other Gammaproteobacteria > Acinetobacter)
Projected from a reference pathway through KEGG orthologs, so not all of it need apply to this organism.
Only part of this genome's gene assignments is listed here.

[Interactions and regulation (reference wiring, genes placed by orthology)]
- lpxA activates KDO2-lipid A.

[Genes]
- lpxA (MN200_09740): UDP-N-acetylglucosamine acyltransferase [K00677; EC 2.3.1.129]
- MN200_12295: efflux RND transporter periplasmic adaptor subunit [K03585]

This pathway is Cationic antimicrobial peptide (CAMP) resistance - Acinetobacter sp. LUNF3.
KEGG pathway acif01503
Class: Human Diseases > Drug resistance: antimicrobial
